A KEGG organism pathway
Organism: Mesorhizobium sp. INR15 (Prokaryotes > Bacteria > Alphaproteobacteria > Hyphomicrobiales)
The steps and any description are KEGG's general ones. This genome's genes are matched to them by orthology.
Only part of this genome's gene assignments is listed here.

Reactions:
- alpha-D-Glucose => alpha-D-Glucose 6-phosphate. Polyphosphate + alpha-D-Glucose <=> Polyphosphate + alpha-D-Glucose 6-phosphate (R02189, EC 2.7.1.63). Catalysed by polyphosphate glucokinase: GA829_05945.
- D-Glyceraldehyde 3-phosphate <=> 3-Phospho-D-glyceroyl phosphate. D-Glyceraldehyde 3-phosphate + Orthophosphate + NAD+ <=> 3-Phospho-D-glyceroyl phosphate + NADH + H+ (R01061, EC 1.2.1.12). Catalysed by glyceraldehyde 3-phosphate dehydrogenase (phosphorylating): gap (GA829_07815).
- 3-Phospho-D-glyceroyl phosphate <=> 3-Phospho-D-glycerate. ATP + 3-Phospho-D-glycerate <=> ADP + 3-Phospho-D-glyceroyl phosphate (R01512, EC 2.7.2.3). Catalysed by phosphoglycerate kinase: pgk (GA829_07805).
- Phosphoenolpyruvate => Pyruvate. ATP + Pyruvate <=> ADP + Phosphoenolpyruvate (R00200, EC 2.7.1.40). Catalysed by pyruvate kinase: pyk (GA829_07520).
- beta-D-Glucose => beta-D-Glucose 6-phosphate. Polyphosphate + beta-D-Glucose <=> Polyphosphate + beta-D-Glucose 6-phosphate (R02187, EC 2.7.1.63). Catalysed by polyphosphate glucokinase: GA829_05945.
- D-Glucose 1-phosphate <=> alpha-D-Glucose 6-phosphate (R00959, EC 5.4.2.2). Catalysed by phosphoglucomutase: GA829_27755.

Name of this pathway: Glycolysis / Gluconeogenesis - Mesorhizobium sp. INR15
KEGG pathway meir00010
Class: Metabolism > Carbohydrate metabolism
